A KEGG organism pathway
Organism: Azospirillum sp. TSH58 (Prokaryotes > Bacteria > Alphaproteobacteria > Azospirillum)
Projected from a reference pathway through KEGG orthologs, so not all of it need apply to this organism.
Only part of this genome's gene assignments is listed here.

## Genes
- TSH58p_14270: DNA ligase (NAD(+)) LigA [K01972; EC 6.5.1.2]
- TSH58p_04020: replicative DNA helicase [K02314; EC 5.6.2.3]
- TSH58p_15710: DNA primase [K02316; EC 2.7.7.101]
- TSH58p_20460: DNA polymerase I [K02335; EC 2.7.7.7]
- TSH58p_05775: DNA polymerase III subunit alpha [K02337; EC 2.7.7.7]
- TSH58p_26980: DNA polymerase III subunit beta [K02338; EC 2.7.7.7]
- TSH58p_28255: DNA polymerase III subunit chi [K02339; EC 2.7.7.7]
- TSH58p_10990: DNA polymerase III subunit delta [K02340; EC 2.7.7.7]
- TSH58p_04525: DNA polymerase III subunit delta' [K02341; EC 2.7.7.7]
- TSH58p_09570: exonuclease [K02342; EC 2.7.7.7]
- TSH58p_11050: DNA polymerase III subunit epsilon [K02342; EC 2.7.7.7]
- TSH58p_12570: DNA polymerase III [K02342; EC 2.7.7.7]
- TSH58p_12620: exonuclease [K02342; EC 2.7.7.7]
- TSH58p_16735: DNA polymerase III subunit epsilon [K02342; EC 2.7.7.7]
- TSH58p_17415: DNA polymerase III subunit epsilon [K02342; EC 2.7.7.7]
- TSH58p_13535: DNA polymerase III subunit gamma/tau [K02343; EC 2.7.7.7]
- TSH58p_16115: ribonuclease HI [K03469; EC 3.1.26.4]
- TSH58p_27980: ribonuclease HII [K03470; EC 3.1.26.4]

The pathway described above: DNA replication - Azospirillum sp. TSH58
KEGG pathway azt03030
Class: Genetic Information Processing > Replication and repair

A complex network of interacting proteins and enzymes is required for DNA replication. Generally, DNA replication follows a multistep enzymatic pathway. At the DNA replication fork, a DNA helicase (DnaB or MCM complex) precedes the DNA synthetic machinery and unwinds the duplex parental DNA in cooperation with the SSB or RPA. On the leading strand, replication occurs continuously in a 5 to 3 direction, whereas on the lagging strand, DNA replication occurs discontinuously by synthesis and joining of short Okazaki fragments. In prokaryotes, the leading strand replication apparatus consists of a DNA polymerase (pol III core), a sliding clamp (beta), and a clamp loader (gamma delta complex). The DNA primase (DnaG) is needed to form RNA primers. Normally, during replication of the lagging-strand DNA template, an RNA primer is removed either by an RNase H or by the 5 to 3 exonuclease activity of DNA pol I, and the DNA ligase joins the Okazaki fragments. In eukaryotes, three DNA polymerases (alpha, delta, and epsilon) have been identified. DNA primase forms a permanent complex with DNA polymerase alpha. PCNA and RFC function as a clamp and a clamp loader. FEN 1 and RNase H1 remove the RNA from the Okazaki fragments and DNA ligase I joins the DNA.
